One subsystem of AGORA2 Pseudomonas putida S12, a genome-scale metabolic model of Pseudomonas putida S12, version 2.01: 16 reactions and 10 genes.
Reactions are grouped by the subsystem they have in other AGORA2 strains.

1. Cytosine Deaminase, EC 3.5.4.1
   cytosine + H2O + H+ -> Ammonium + uracil  (cytoplasm)
   Genes: RPPX_RS22535

2. Dihydropyrimidinase (5, 6-Dihydrouracil), EC 3.5.2.2
   5,6-dihydrouracil + H2O -> N-carbamoyl-beta-alaninate + H+  (cytoplasm)
   Genes: RPPX_RS00480

3. B-Ureidopropionase, EC 3.5.1.6
   N-carbamoyl-beta-alaninate + H2O + 2 H+ -> beta-alanine + CO2 + Ammonium  (cytoplasm)
   Genes: RPPX_RS00470

4. Dihydropyrimidinase (Dihydrothymine), EC 3.5.2.2
   5,6-dihydrothymine + H2O -> 3-Ureidoisobutyrate + H+  (cytoplasm)
   Genes: RPPX_RS00480

5. Beta-Ureidopropionase (D-3-Amino-Isobutanoate Forming)
   3-Ureidoisobutyrate + H2O + 2 H+ -> D-3-Amino-isobutanoate + CO2 + Ammonium  (cytoplasm)
   Genes: RPPX_RS00470

6. Dihydrothymin Dehydrogenase (NADP), EC 1.3.1.2
   5,6-dihydrothymine + NADP+ <-> H+ + NADPH + Thymine  (cytoplasm)
   Genes: RPPX_RS00490

7. Thymidine Phosphorylase, EC 2.4.2.2, 2.4.2.4
   phosphate + Thymidine <-> 2-Deoxy-D-ribose 1-phosphate + Thymine  (cytoplasm)
   Genes: RPPX_RS05220

8. dihydrouracil dehydrogenase (NADP) irreversible
   5,6-dihydrouracil + NADP+ -> H+ + NADPH + uracil  (cytoplasm)
   Genes: RPPX_RS00490

9. DUTP Diphosphatase, EC 3.6.1.-, 3.6.1.23, 3.6.1.9
   dUTP + H2O -> dUMP + H+ + Diphosphate  (cytoplasm)
   Genes: RPPX_RS10060

10. 5-Nucleotidase (dUMP), EC 3.1.3.5, 3.1.3.89
   dUMP + H2O -> Deoxyuridine + phosphate  (cytoplasm)
   Genes: RPPX_RS14795 or RPPX_RS19860 or RPPX_RS15535

11. 5-Methylcytosine aminohydrolase, EC 3.5.4.1
   5-Methylcytosine + H2O + H+ -> Ammonium + Thymine  (cytoplasm)
   Genes: RPPX_RS22535

12. 5-Nucleotidase (dCMP), EC 3.1.3.5, 3.1.3.89
   dCMP + H2O -> Deoxycytidine + phosphate  (cytoplasm)
   Genes: RPPX_RS14795 or RPPX_RS19860

13. 5-Nucleotidase (CMP), EC 3.1.3.5, 3.1.3.91
   CMP + H2O -> Cytidine + phosphate  (cytoplasm)
   Genes: RPPX_RS14795 or RPPX_RS19860

14. 5-Nucleotidase (dTMP), EC 3.1.3.35, 3.1.3.5, 3.1.3.89
   dTMP + H2O -> phosphate + Thymidine  (cytoplasm)
   Genes: RPPX_RS14795 or RPPX_RS19860

15. P1,P4-Bis(5-nucleosyl)-tetraphosphate nucleotidohydrolase, EC 3.6.1.17
   H2O + P1,P4-Bis(5-uridyl) tetraphosphate; UppppU <-> 2 H+ + UMP + UTP  (cytoplasm)
   Genes: RPPX_RS07130

16. 5-Nucleotidase (UMP), EC 3.1.3.5
   H2O + UMP -> phosphate + Uridine  (cytoplasm)
   Genes: RPPX_RS14795 or RPPX_RS19860

Subsystem: Pyrimidine catabolism